Reactions with no subsystem in Coxiella burnetii RSA 493 (part 1 of 2)
Subsystem of KBase model GCF_000007765.2, a genome-scale metabolic model of Coxiella burnetii RSA 493. It holds 191 reactions and 147 genes.

- ATP + CoA + fa6 => PPi + AMP + fa6coa in the cytosol. FACOAL160(ISO) (EC 6.2.1.3), encoded by CBU_0324.
- fa6coa + 1-isohexadecanoyl-sn-glycerol 3-phosphate => CoA + H+ + 1,2-diisohexadecanoyl-sn-glycerol 3-phosphate in the cytosol. isohexadecanoyl-1-acylglycerol-3-phosphate O-acyltransferase (EC 2.3.1.51), encoded by CBU_0029.
- CTP + 1,2-diisohexadecanoyl-sn-glycerol 3-phosphate <=> PPi + H+ + CDP-1,2-diisohexadecanoylglycerol in the cytosol. isohexadecanoyl-phosphatidate cytidylyltransferase (EC 2.7.7.41), encoded by cdsA [CBU_1381].
- L-Serine + CDP-1,2-diisohexadecanoylglycerol => CMP + 2 H+ + Diisohexadecanoylphosphatidylserine in the cytosol. isohexadecanoyl-CDPdiacylglycerol-serine O-phosphatidyltransferase (EC 2.7.8.8), encoded by pssA [CBU_0097].
- Glycerol-3-phosphate + CDP-1,2-diisohexadecanoylglycerol <=> CMP + Diisohexadecanoylphosphatidylglycerophosphate in the cytosol. isohexadecanoyl-CDPdiacylglycerol:sn-glycerol-3-phosphate 3-phosphatidyltransferase (EC 2.7.8.5), encoded by pgsA [CBU_1034].
- Glycerol-3-phosphate + fa6coa => CoA + 1-isohexadecanoyl-sn-glycerol 3-phosphate in the cytosol. isohexadecanoyl-glycerol-3-phosphate O-acyltransferase (EC 2.3.1.15), encoded by CBU_1239 and plsX [CBU_0492].
- CoA + 2 H+ + 14-methyl-pentadecanoyl-ACP <=> fa6coa + ACP in the cytosol. 14-methyl-pentadecanoyl-ACP:[acyl-carrier-protein] transferase (EC 2.3.1.0), encoded by fabD [CBU_0494].
- CoA + Myristoyl-ACP <=> Myristoyl-CoA + ACP in the cytosol. [Acyl-carrier-protein] acetyltransferase, encoded by fabD [CBU_0494].
- Glycerol-3-phosphate + Myristoyl-CoA => CoA + 1-tetradecanoyl-sn-glycerol 3-phosphate in the cytosol. myristoyl-glycerol-3-phosphate O-acyltransferase (EC 2.3.1.15), encoded by CBU_1239 and plsX [CBU_0492].
- H+ + Myristoyl-CoA + 1-tetradecanoyl-sn-glycerol 3-phosphate => CoA + 1,2-ditetradecanoyl-sn-glycerol 3-phosphate in the cytosol. myristoyl-1-acylglycerol-3-phosphate O-acyltransferase (EC 2.3.1.51), encoded by CBU_0029.
- CoA + H+ + Octodecanoyl-ACP <=> strcoa + ACP in the cytosol. stearyl-ACP:[acyl-carrier-protein] transferase (EC 2.3.1.3), encoded by fabD [CBU_0494].
- H+ + strcoa + 1-octadecanoyl-sn-glycerol 3-phosphate => CoA + 1,2-dioctadecanoyl-sn-glycerol 3-phosphate in the cytosol. stearoyl-1-acylglycerol-3-phosphate O-acyltransferase (EC 2.3.1.51), encoded by CBU_0029.
- CoA + 2 H+ + 13-methyl-tetra-decanoyl-ACP <=> fa3coa + ACP in the cytosol. 13-methyl-tetra-decanoyl-ACP:[acyl-carrier-protein] transferase (EC 2.3.1.0), encoded by fabD [CBU_0494].
- Glycerol-3-phosphate + fa3coa => CoA + 1-isopentadecanoyl-sn-glycerol 3-phosphate in the cytosol. isopentadecanoyl-glycerol-3-phosphate O-acyltransferase (EC 2.3.1.15), encoded by CBU_1239 and plsX [CBU_0492].
- fa3coa + 1-isopentadecanoyl-sn-glycerol 3-phosphate => CoA + H+ + 1,2-diisopentadecanoyl-sn-glycerol 3-phosphate in the cytosol. isopentadecanoyl-1-acylglycerol-3-phosphate O-acyltransferase (EC 2.3.1.51), encoded by CBU_0029.
- CTP + 1,2-diisopentadecanoyl-sn-glycerol 3-phosphate <=> PPi + H+ + CDP-1,2-diisopentadecanoylglycerol in the cytosol. isopentadecanoyl-phosphatidate cytidylyltransferase (EC 2.7.7.41), encoded by cdsA [CBU_1381].
- Glycerol-3-phosphate + CDP-1,2-diisopentadecanoylglycerol <=> CMP + Diisopentadecanoylphosphatidylglycerophosphate in the cytosol. isopentadecanoyl-CDPdiacylglycerol:sn-glycerol-3-phosphate 3-phosphatidyltransferase (EC 2.7.8.5), encoded by pgsA [CBU_1034].
- L-Serine + CDP-1,2-diisopentadecanoylglycerol => CMP + 2 H+ + Diisopentadecanoylphosphatidylserine in the cytosol. isopentadecanoyl-CDPdiacylglycerol-serine O-phosphatidyltransferase (EC 2.7.8.8), encoded by pssA [CBU_0097].
- 2-Methylbutyryl-CoA + ACP <=> CoA + H+ + 2-methylbutyryl-ACP in the cytosol. 2-methylbutanoyl-CoA:[acyl-carrier-protein] transferase (EC 2.3.1.0), encoded by fabD [CBU_0494].
- Malonyl-acyl-carrierprotein- + 2-methylbutyryl-ACP => CO2 + ACP + 4-methyl-3-oxo-hexanoyl-ACP in the cytosol. 4-methyl-3-oxo-hexanoyl-ACP:malonyl-[acyl-carrier-protein] C-acyltransferase (decarboxylating) (EC 2.3.1.0), encoded by fabH [CBU_0493] and CBU_0038 and fabF [CBU_0497].
- Isobutyryl-CoA + ACP <=> CoA + H+ + isobutyryl-ACP in the cytosol. 2-methylpropionyl-CoA:[acyl-carrier-protein] transferase (EC 2.3.1.0), encoded by fabD [CBU_0494].
- Malonyl-acyl-carrierprotein- + isobutyryl-ACP => CO2 + ACP + 4-methyl-3-oxo-pentanoyl-ACP in the cytosol. 2-methylpropionyl-ACP:malonyl-[acyl-carrier-protein] C-acyltransferase (decarboxylating) (EC 2.3.1.0), encoded by fabH [CBU_0493] and CBU_0038 and fabF [CBU_0497].
- CoA + 2 H+ + 14-methyl-hexa-decanoyl-ACP <=> fa12coa + ACP in the cytosol. 14-methyl-hexa-decanoyl-ACP:[acyl-carrier-protein] transferase (EC 2.3.1.0), encoded by fabD [CBU_0494].
- fa12coa + 1-anteisoheptadecanoyl-sn-glycerol 3-phosphate => CoA + H+ + 1,2-dianteisoheptadecanoyl-sn-glycerol 3-phosphate in the cytosol. anteisoheptadecanoyl-1-acylglycerol-3-phosphate O-acyltransferase (EC 2.3.1.51), encoded by CBU_0029.
- CTP + 1,2-dianteisoheptadecanoyl-sn-glycerol 3-phosphate <=> PPi + H+ + CDP-1,2-dianteisoheptadecanoylglycerol in the cytosol. anteisoheptadecanoyl-phosphatidate cytidylyltransferase (EC 2.7.7.41), encoded by cdsA [CBU_1381].
- L-Serine + CDP-1,2-dianteisoheptadecanoylglycerol => CMP + 2 H+ + Dianteisoheptadecanoylphosphatidylserine in the cytosol. anteisoheptadecanoyl-CDPdiacylglycerol-serine O-phosphatidyltransferase (EC 2.7.8.8), encoded by pssA [CBU_0097].
- 2 H+ + Dianteisoheptadecanoylphosphatidylserine => CO2 + Dianteisoheptadecanoylphosphatidylethanolamine in the cytosol. anteisoheptadecanoyl-phosphatidylserine decarboxylase (EC 4.1.1.65), no gene assigned.
- 35.5403 H2O + 40.1102 ATP + 0.00309647 NAD + 0.00309647 NADP + 0.00309647 CoA + 0.00309647 FAD + 0.00309647 Pyridoxal phosphate + 0.00309647 S-Adenosyl-L-methionine + 0.219088 L-Glutamate + 0.00309647 Heme + 0.00309647 Mn2+ + 0.50987 Glycine + 0.00309647 Zn2+ + 0.427934 L-Alanine + 0.135407 GTP + 0.285438 L-Lysine + 0.200831 L-Aspartate + 0.00309647 GSH + 0.00309647 Sulfate + 0.246697 L-Arginine + 0.0841036 CTP + 0.219088 L-Glutamine + 0.179456 L-Serine + 0.00309647 TPP + 0.00309647 Cu2+ + 0.127801 L-Methionine + 0.0908319 UTP + 0.00309647 Ca2+ + 0.0472019 L-Tryptophan + 0.154519 L-Phenylalanine + 0.120677 L-Tyrosine + 0.0761465 L-Cysteine + 0.00309647 Tetrahydrofolate + 0.00309647 Cl- + 0.375389 L-Leucine + 0.0183931 dATP + 0.00309647 Putrescine + 0.0792636 L-Histidine + 0.184355 L-Proline + 0.200831 L-Asparagine + 0.00309647 Co2+ + 0.352233 L-Valine + 0.211073 L-Threonine + 0.00309647 Calomide + 0.00309647 10-Formyltetrahydrofolate + 0.00309647 K+ + 0.00309647 Riboflavin + 0.0136507 dGTP + 0.00309647 Mg + 0.00309647 Spermidine + 0.241799 L-Isoleucine + 0.00309647 5-Methyltetrahydrofolate + 0.0136507 dCTP + 0.0183931 TTP + 0.00309647 Siroheme + 0.0250106 Bactoprenyl diphosphate + 0.00309647 Fe2+ + 0.00309647 fe3 + 0.00309647 ACP + 0.00309647 2-Demethylmenaquinone 8 + 0.0250106 core oligosaccharide lipid A + 0.00309647 Menaquinone 8 + 0.010648 phosphatidylethanolamine dioctadecanoyl + 0.010648 Phosphatidylglycerol dioctadecanoyl + 0.00309647 Ubiquinone-8 + 0.0250106 Peptidoglycan polymer (n subunits) + 0.010648 Diisoheptadecanoylphosphatidylethanolamine + 0.010648 Dianteisoheptadecanoylphosphatidylethanolamine + 0.010648 Diisoheptadecanoylphosphatidylglycerol + 0.010648 Dianteisoheptadecanoylphosphatidylglycerol + 0.010648 Stearoylcardiolipin (B. subtilis) + 0.010648 Isoheptadecanoylcardiolipin (B. subtilis) + 0.010648 Anteisoheptadecanoylcardiolipin (B. subtilis) + Protein biosynthesis + DNA replication + RNA transcription => 40 ADP + 39.9969 Phosphate + 0.484606 PPi + 40 H+ + 0.00309647 Dimethylbenzimidazole + 0.00309647 Cobinamide + Biomass + 0.00309647 apo-ACP + 0.0250106 Peptidoglycan polymer (n-1 subunits) in the cytosol. GramNegativeBiomass auto biomass, no gene assigned.
- Prenol-45n teichoic acid-glucose substituted + Peptidoglycan polymer (n-1 subunits) <=> H+ + Undecaprenylphosphate + glycerol teichoic acid (n=45), linked, glucose substituted in the cytosol. Teichoic acid (glucose substituted) export (EC 3.6.3.40), encoded by rfbI [CBU_0704].
- Prenol-45n teichoic acid + Peptidoglycan polymer (n-1 subunits) <=> H+ + Undecaprenylphosphate + glycerol teichoic acid (n=45), linked, unsubstituted in the cytosol. Teichoic acid (unsubstituted) export (EC 3.6.3.40), encoded by rfbI [CBU_0704].
- Prenol-45n teichoic acid-alanine substituted + Peptidoglycan polymer (n-1 subunits) <=> H+ + Undecaprenylphosphate + glycerol teichoic acid (n=45), linked, D-ala substituted in the cytosol. Teichoic acid (D-alanine substituted) export (EC 3.6.3.40), encoded by rfbI [CBU_0704].
- Undecaprenyl-diphospho-N-acetylmuramoyl--N-acetylglucosamine-L-ala-D-glu-meso-2-6-diaminopimeloyl-D-ala-D-ala + Peptidoglycan polymer (n-1 subunits) <=> Bactoprenyl diphosphate + Peptidoglycan polymer (n subunits) in the cytosol. Peptidoglycan subunit synthesis, encoded by ponA [CBU_1887].
- Glycerol-3-phosphate + CDP-1,2-dianteisoheptadecanoylglycerol <=> CMP + Dianteisoheptadecanoylphosphatidylglycerophosphate in the cytosol. anteisoheptadecanoyl-CDPdiacylglycerol:sn-glycerol-3-phosphate 3-phosphatidyltransferase (EC 2.7.8.5), encoded by pgsA [CBU_1034].
- H2O + Dianteisoheptadecanoylphosphatidylglycerophosphate => Phosphate + H+ + Dianteisoheptadecanoylphosphatidylglycerol in the cytosol. anteisoheptadecanoyl-Phosphatidylglycerophosphate phosphohydrolase (EC 3.1.3.27), no gene assigned.
- 2 Dianteisoheptadecanoylphosphatidylglycerol <=> Glycerol + Anteisoheptadecanoylcardiolipin (B. subtilis) in the cytosol. anteisoheptadecanoyl-cardiolipin synthase, encoded by clS [CBU_0096].
- 2 Phosphatidylglycerol dioctadecanoyl <=> Glycerol + Stearoylcardiolipin (B. subtilis) in the cytosol. stearoyl-cardiolipin synthase, encoded by clS [CBU_0096].
- 2 Diisoheptadecanoylphosphatidylglycerol <=> Glycerol + Isoheptadecanoylcardiolipin (B. subtilis) in the cytosol. isoheptadecanoyl-cardiolipin synthase, encoded by clS [CBU_0096].
- 2 Phosphatidylglycerol ditetradecanoyl <=> Glycerol + Myristoylcardiolipin (B. subtilis) in the cytosol. myristoyl-cardiolipin synthase, encoded by clS [CBU_0096].
- 2 Diisohexadecanoylphosphatidylglycerol <=> Glycerol + Isohexadecanoylcardiolipin (B. subtilis) in the cytosol. isohexadecanoyl-cardiolipin synthase, encoded by clS [CBU_0096].
- 2 Diisopentadecanoylphosphatidylglycerol <=> Glycerol + Isopentadecanoylcardiolipin (B. subtilis) in the cytosol. isopentadecanoyl-cardiolipin synthase, encoded by clS [CBU_0096].
- 2 Phosphatidylglycerol dihexadecanoyl <=> Glycerol + Palmitoylcardiolipin (B. subtilis) in the cytosol. palmitoyl-cardiolipin synthase, encoded by clS [CBU_0096].
- 2 Diisotetradecanoylphosphatidylglycerol <=> Glycerol + Isotetradecanoylcardiolipin (B. subtilis) in the cytosol. isotetradecanoyl-cardiolipin synthase, encoded by clS [CBU_0096].
- 2 Dianteisopentadecanoylphosphatidylglycerol <=> Glycerol + Anteisopentadecanoylcardiolipin (B. subtilis) in the cytosol. anteisopentadecanoyl-cardiolipin synthase, encoded by clS [CBU_0096].
- Glycerol-3-phosphate + fa12coa => CoA + 1-anteisoheptadecanoyl-sn-glycerol 3-phosphate in the cytosol. anteisoheptadecanoyl-glycerol-3-phosphate O-acyltransferase (EC 2.3.1.15), encoded by CBU_1239 and plsX [CBU_0492].
- CoA + 2 H+ + 12-methyl-tetra-decanoyl-ACP <=> fa4coa + ACP in the cytosol. 12-methyl-tetra-decanoyl-ACP:[acyl-carrier-protein] transferase (EC 2.3.1.0), encoded by fabD [CBU_0494].
- Glycerol-3-phosphate + fa4coa => CoA + 1-anteisopentadecanoyl-sn-glycerol 3-phosphate in the cytosol. anteisopentadecanoyl-glycerol-3-phosphate O-acyltransferase (EC 2.3.1.15), encoded by CBU_1239 and plsX [CBU_0492].
- fa4coa + 1-anteisopentadecanoyl-sn-glycerol 3-phosphate => CoA + H+ + 1,2-dianteisopentadecanoyl-sn-glycerol 3-phosphate in the cytosol. anteisopentadecanoyl-1-acylglycerol-3-phosphate O-acyltransferase (EC 2.3.1.51), encoded by CBU_0029.
- CTP + 1,2-dianteisopentadecanoyl-sn-glycerol 3-phosphate <=> PPi + H+ + CDP-1,2-dianteisopentadecanoylglycerol in the cytosol. anteisopentadecanoyl-phosphatidate cytidylyltransferase (EC 2.7.7.41), encoded by cdsA [CBU_1381].
- L-Serine + CDP-1,2-dianteisopentadecanoylglycerol => CMP + 2 H+ + Dianteisopentadecanoylphosphatidylserine in the cytosol. anteisopentadecanoyl-CDPdiacylglycerol-serine O-phosphatidyltransferase (EC 2.7.8.8), encoded by pssA [CBU_0097].
- Glycerol-3-phosphate + CDP-1,2-dianteisopentadecanoylglycerol <=> CMP + Dianteisopentadecanoylphosphatidylglycerophosphate in the cytosol. anteisopentadecanoyl-CDPdiacylglycerol:sn-glycerol-3-phosphate 3-phosphatidyltransferase (EC 2.7.8.5), encoded by pgsA [CBU_1034].
- CoA + 2 H+ + 12-methyl-tridecanoyl-ACP <=> fa1coa + ACP in the cytosol. 12-methyl-tridecanoyl-ACP:[acyl-carrier-protein] transferase (EC 2.3.1.0), encoded by fabD [CBU_0494].
- fa1coa + 1-isotetradecanoyl-sn-glycerol 3-phosphate => CoA + H+ + 1,2-diisotetradecanoyl-sn-glycerol 3-phosphate in the cytosol. isotetradecanoyl-1-acylglycerol-3-phosphate O-acyltransferase (EC 2.3.1.51), encoded by CBU_0029.
- CTP + 1,2-diisotetradecanoyl-sn-glycerol 3-phosphate <=> PPi + H+ + CDP-1,2-diisotetradecanoylglycerol in the cytosol. isotetradecanoyl-phosphatidate cytidylyltransferase (EC 2.7.7.41), encoded by cdsA [CBU_1381].
- L-Serine + CDP-1,2-diisotetradecanoylglycerol => CMP + 2 H+ + Diisotetradecanoylphosphatidylserine in the cytosol. isotetradecanoyl-CDPdiacylglycerol-serine O-phosphatidyltransferase (EC 2.7.8.8), encoded by pssA [CBU_0097].
- Glycerol-3-phosphate + CDP-1,2-diisotetradecanoylglycerol <=> CMP + Diisotetradecanoylphosphatidylglycerophosphate in the cytosol. isotetradecanoyl-CDPdiacylglycerol:sn-glycerol-3-phosphate 3-phosphatidyltransferase (EC 2.7.8.5), encoded by pgsA [CBU_1034].
- Glycerol-3-phosphate + fa1coa => CoA + 1-isotetradecanoyl-sn-glycerol 3-phosphate in the cytosol. isotetradecanoyl-glycerol-3-phosphate O-acyltransferase (EC 2.3.1.15), encoded by CBU_1239 and plsX [CBU_0492].
- CoA + 2 H+ + 15-methyl-hexa-decanoyl-ACP <=> fa11coa + ACP in the cytosol. 15-methyl-hexa-decanoyl-ACP:[acyl-carrier-protein] transferase (EC 2.3.1.0), encoded by fabD [CBU_0494].
- Glycerol-3-phosphate + fa11coa => CoA + 1-isoheptadecanoyl-sn-glycerol 3-phosphate in the cytosol. isoheptadecanoyl-glycerol-3-phosphate O-acyltransferase (EC 2.3.1.15), encoded by CBU_1239 and plsX [CBU_0492].
- fa11coa + 1-isoheptadecanoyl-sn-glycerol 3-phosphate => CoA + H+ + 1,2-diisoheptadecanoyl-sn-glycerol 3-phosphate in the cytosol. isoheptadecanoyl-1-acylglycerol-3-phosphate O-acyltransferase (EC 2.3.1.51), encoded by CBU_0029.
- CTP + 1,2-diisoheptadecanoyl-sn-glycerol 3-phosphate <=> PPi + H+ + CDP-1,2-diisoheptadecanoylglycerol in the cytosol. isoheptadecanoyl-phosphatidate cytidylyltransferase (EC 2.7.7.41), encoded by cdsA [CBU_1381].
- L-Serine + CDP-1,2-diisoheptadecanoylglycerol => CMP + 2 H+ + Diisoheptadecanoylphosphatidylserine in the cytosol. isoheptadecanoyl-CDPdiacylglycerol-serine O-phosphatidyltransferase (EC 2.7.8.8), encoded by pssA [CBU_0097].
- 2 H+ + Diisoheptadecanoylphosphatidylserine => CO2 + Diisoheptadecanoylphosphatidylethanolamine in the cytosol. isoheptadecanoyl-phosphatidylserine decarboxylase (EC 4.1.1.65), no gene assigned.
- Glycerol-3-phosphate + CDP-1,2-diisoheptadecanoylglycerol <=> CMP + Diisoheptadecanoylphosphatidylglycerophosphate in the cytosol. isoheptadecanoyl-CDPdiacylglycerol:sn-glycerol-3-phosphate 3-phosphatidyltransferase (EC 2.7.8.5), encoded by pgsA [CBU_1034].
- H2O + Diisoheptadecanoylphosphatidylglycerophosphate => Phosphate + H+ + Diisoheptadecanoylphosphatidylglycerol in the cytosol. isoheptadecanoyl-Phosphatidylglycerophosphate phosphohydrolase (EC 3.1.3.27), no gene assigned.
- Isovaleryl-CoA + ACP <=> CoA + H+ + isovaleryl-ACP in the cytosol. 3-methylbutanoyl-CoA:[acyl-carrier-protein] transferase (EC 2.3.1.0), encoded by fabD [CBU_0494].
- Malonyl-acyl-carrierprotein- + isovaleryl-ACP => CO2 + ACP + 5-methyl-3-oxo-hexanoyl-ACP in the cytosol. 3-methylbutanoyl-ACP:malonyl-[acyl-carrier-protein] C-acyltransferase (decarboxylating) (EC 2.3.1.0), encoded by fabH [CBU_0493] and CBU_0038 and fabF [CBU_0497].
- NADPH + H+ + 5-methyl-3-oxo-hexanoyl-ACP <=> NADP + 5-methyl-3-hydroxy-hexanoyl-ACP in the cytosol. 5-methyl-3-oxo-hexanoyl-ACP:NADP+ oxidoreductase (EC 1.1.1.0), encoded by fabG [CBU_0495].
- 5-methyl-3-hydroxy-hexanoyl-ACP => H2O + 5-methyl-trans-hex-2-enoyl-ACP in the cytosol. 5-methyl-3-hydroxy-hexanoyl-ACP hydro-lyase (EC 4.2.1.0), no gene assigned.
- NADPH + H+ + 5-methyl-trans-hex-2-enoyl-ACP => NADP + 5-methyl-hexanoyl-ACP in the cytosol. 5-methyl-trans-hex-2-enoyl-ACP:NADP+ oxidoreductase (A-specific) (EC 1.3.1.0), no gene assigned.
- Malonyl-acyl-carrierprotein- + 5-methyl-hexanoyl-ACP => CO2 + ACP + 7-methyl-3-oxo-octanoyl-ACP in the cytosol. 5-methyl-hexanoyl-ACP:malonyl-[acyl-carrier-protein] C-acyltransferase (decarboxylating) (EC 2.3.1.0), encoded by fabH [CBU_0493] and CBU_0038 and fabF [CBU_0497].
- NADPH + H+ + 7-methyl-3-oxo-octanoyl-ACP <=> NADP + 7-methyl-3-hydroxy-octanoyl-ACP in the cytosol. 7-methyl-3-oxo-octanoyl-ACP:NADP+ oxidoreductase (EC 1.1.1.0), encoded by fabG [CBU_0495].
- 7-methyl-3-hydroxy-octanoyl-ACP => H2O + 7-methyl-trans-oct-2-enoyl-ACP in the cytosol. 7-methyl-3-hydroxy-octanoyl-ACP hydro-lyase (EC 4.2.1.0), no gene assigned.
- NADPH + H+ + 7-methyl-trans-oct-2-enoyl-ACP => NADP + 7-methyl-octanoyl-ACP in the cytosol. 7-methyl-trans-oct-2-enoyl-ACP:NADP+ oxidoreductase (A-specific) (EC 1.3.1.0), no gene assigned.
- Malonyl-acyl-carrierprotein- + 7-methyl-octanoyl-ACP => CO2 + ACP + 9-methyl-3-oxo-decanoyl-ACP in the cytosol. 7-methyl-octanoyl-ACP:malonyl-[acyl-carrier-protein] C-acyltransferase (decarboxylating) (EC 2.3.1.0), encoded by fabH [CBU_0493] and CBU_0038 and fabF [CBU_0497].
- NADPH + H+ + 9-methyl-3-oxo-decanoyl-ACP <=> NADP + 9-methyl-3-hydroxy-decanoyl-ACP in the cytosol. 9-methyl-3-oxo-decanoyl-ACP:NADP+ oxidoreductase (EC 1.1.1.0), encoded by fabG [CBU_0495].
- 9-methyl-3-hydroxy-decanoyl-ACP => H2O + 9-methyl-trans-dec-2-enoyl-ACP in the cytosol. 9-methyl-3-hydroxy-decanoyl-ACP hydro-lyase (EC 4.2.1.0), no gene assigned.
- NADH + H+ + 9-methyl-trans-dec-2-enoyl-ACP => NAD + 9-methyl-decanoyl-ACP in the cytosol. 9-methyl-trans-dec-2-enoyl-ACP:NAD+ oxidoreductase (A-specific) (EC 1.3.1.0), no gene assigned.
- Malonyl-acyl-carrierprotein- + 9-methyl-decanoyl-ACP => CO2 + ACP + 11-methyl-3-oxo-dodecanoyl-ACP in the cytosol. 9-methyl-decanoyl-ACP:malonyl-[acyl-carrier-protein] C-acyltransferase (decarboxylating) (EC 2.3.1.0), encoded by fabH [CBU_0493] and CBU_0038 and fabF [CBU_0497].
- NADPH + H+ + 11-methyl-3-oxo-dodecanoyl-ACP <=> NADP + 11-methyl-3-hydroxy-dodecanoyl-ACP in the cytosol. 11-methyl-3-oxo-dodecanoyl-ACP:NADP+ oxidoreductase (EC 1.1.1.0), encoded by fabG [CBU_0495].
- 11-methyl-3-hydroxy-dodecanoyl-ACP => H2O + 11-methyl-trans-dodec-2-enoyl-ACP in the cytosol. 11-methyl-3-hydroxy-dodecanoyl-ACP hydro-lyase (EC 4.2.1.0), no gene assigned.
- NADH + H+ + 11-methyl-trans-dodec-2-enoyl-ACP => NAD + 11-methyl-dodecanoyl-ACP in the cytosol. 11-methyl-trans-dodec-2-enoyl-ACP:NAD+ oxidoreductase (A-specific) (EC 1.3.1.0), no gene assigned.
- Malonyl-acyl-carrierprotein- + 11-methyl-dodecanoyl-ACP => CO2 + ACP + 13-methyl-3-oxo-tetra-decanoyl-ACP in the cytosol. 11-methyl-dodecanoyl-ACP:malonyl-[acyl-carrier-protein] C-acyltransferase (decarboxylating) (EC 2.3.1.0), encoded by fabH [CBU_0493] and CBU_0038 and fabF [CBU_0497].
- NADPH + H+ + 13-methyl-3-oxo-tetra-decanoyl-ACP <=> NADP + 13-methyl-3-hydroxy-tetra-decanoyl-ACP in the cytosol. 13-methyl-3-oxo-tetra-decanoyl-ACP:NADP+ oxidoreductase (EC 1.1.1.0), encoded by fabG [CBU_0495].
- 13-methyl-3-hydroxy-tetra-decanoyl-ACP => H2O + 13-methyl-trans-tetra-dec-2-enoyl-ACP in the cytosol. 13-methyl-3-hydroxy-tetra-decanoyl-ACP hydro-lyase (EC 4.2.1.0), no gene assigned.
- NADH + H+ + 13-methyl-trans-tetra-dec-2-enoyl-ACP => NAD + 13-methyl-tetra-decanoyl-ACP in the cytosol. 13-methyl-trans-tetra-dec-2-enoyl-ACP:NAD+ oxidoreductase (A-specific) (EC 1.3.1.0), no gene assigned.
- Malonyl-acyl-carrierprotein- + 13-methyl-tetra-decanoyl-ACP => CO2 + ACP + 15-methyl-3-oxo-hexa-decanoyl-ACP in the cytosol. 13-methyl-tetra-decanoyl-ACP:malonyl-[acyl-carrier-protein] C-acyltransferase (decarboxylating) (EC 2.3.1.0), encoded by fabH [CBU_0493] and CBU_0038 and fabF [CBU_0497].
- NADPH + H+ + 15-methyl-3-oxo-hexa-decanoyl-ACP <=> NADP + 15-methyl-3-hydroxy-hexa-decanoyl-ACP in the cytosol. 15-methyl-3-oxo-hexa-decanoyl-ACP:NADP+ oxidoreductase (EC 1.1.1.0), encoded by fabG [CBU_0495].
- 15-methyl-3-hydroxy-hexa-decanoyl-ACP => H2O + 15-methyl-trans-hexa-dec-2-enoyl-ACP in the cytosol. 15-methyl-3-hydroxy-hexa-decanoyl-ACP hydro-lyase (EC 4.2.1.0), no gene assigned.
- NADPH + H+ + 15-methyl-trans-hexa-dec-2-enoyl-ACP => NADP + 15-methyl-hexa-decanoyl-ACP in the cytosol. 15-methyl-trans-hexa-dec-2-enoyl-ACP:NADP+ oxidoreductase (A-specific) (EC 1.3.1.0), no gene assigned.
- NADPH + H+ + 4-methyl-3-oxo-pentanoyl-ACP <=> NADP + 4-methyl-3-hydroxy-pentanoyl-ACP in the cytosol. 4-methyl-3-oxo-pentanoyl-ACP:NADP+ oxidoreductase (EC 1.1.1.0), encoded by fabG [CBU_0495].